One subsystem of AGORA2 Corynebacterium matruchotii ATCC 14266, a genome-scale metabolic model of Corynebacterium matruchotii ATCC 14266, version 2.01: 15 reactions and 11 genes.

1. Deoxyribokinase, EC 2.7.1.15
   ATP + 2-deoxy-D-ribose => 2-deoxy-D-ribose 5-phosphate(2-) + ADP + H+  (cytosol)
   Genes: HMPREF0299_RS02340

2. beta-D-Glucose-6-phosphateNADP+ 1-oxoreductase, EC 1.1.1.49
   beta-D-glucose 6-phosphate + NADP+ <=> 6-phospho-D-glucono-1,5-lactone + H+ + NADPH  (cytosol)
   Genes: zwf

3. Glucose 6-Phosphate Dehydrogenase, EC 1.1.1.363, 1.1.1.49
   D-Glucose 6-phosphate + NADP+ <=> 6-phospho-D-glucono-1,5-lactone + H+ + NADPH  (cytosol)
   Genes: zwf

4. 6-Phosphogluconolactonase, EC 3.1.1.31
   6-phospho-D-glucono-1,5-lactone + H2O => 6-Phospho-D-gluconate + H+  (cytosol)
   Genes: pgl

5. Phosphogluconate Dehydrogenase, EC 1.1.1.351, 1.1.1.44
   6-Phospho-D-gluconate + NADP+ => CO2 + NADPH + D-ribulose 5-phosphate(2-)  (cytosol)
   Genes: gndA

6. Ribulose 5-Phosphate 3-Epimerase, EC 5.1.3.1
   D-ribulose 5-phosphate(2-) <=> D-xylulose 5-phosphate(2-)  (cytosol)
   Genes: rpe

7. Transketolase, EC 2.2.1.1
   alpha-D-Ribose 5-phosphate + D-xylulose 5-phosphate(2-) <=> Glyceraldehyde 3-phosphate + Sedoheptulose 7-phosphate  (cytosol)
   Genes: tkt

8. Transaldolase, EC 2.2.1.2
   Glyceraldehyde 3-phosphate + Sedoheptulose 7-phosphate <=> D-Erythrose 4-phosphate + D-Fructose 6-phosphate  (cytosol)
   Genes: tal

9. Sedoheptulose 1,7-bisphosphate D-glyceraldehyde-3-phosphate-lyase, EC 4.1.2.13
   Sedoheptulose 1,7-bisphosphate <=> Dihydroxyacetone phosphate + D-Erythrose 4-phosphate  (cytosol)
   Genes: fbaA

10. Transketolase, EC 2.2.1.1
   D-Erythrose 4-phosphate + D-xylulose 5-phosphate(2-) <=> D-Fructose 6-phosphate + Glyceraldehyde 3-phosphate  (cytosol)
   Genes: tkt

11. ATPSedoheptulose 7-phosphate 1-phosphotransferase, EC 2.7.1.11
   ATP + Sedoheptulose 7-phosphate => ADP + H+ + Sedoheptulose 1,7-bisphosphate  (cytosol)
   Genes: HMPREF0299_RS10795

12. Ribose-5-Phosphate Isomerase, EC 5.3.1.6
   alpha-D-Ribose 5-phosphate <=> D-ribulose 5-phosphate(2-)  (cytosol)
   Genes: HMPREF0299_RS08720

13. phosphogluconate dehydrogenase, NAD-dependent
   6-Phospho-D-gluconate + NAD+ => CO2 + NADH + D-ribulose 5-phosphate(2-)  (cytosol)
   Genes: gndA

14. Ribokinase, EC 2.7.1.15
   ATP + D-ribose => ADP + H+ + alpha-D-Ribose 5-phosphate  (cytosol)
   Genes: HMPREF0299_RS02340

15. Phosphoribosylpyrophosphate Synthetase, EC 2.7.6.1
   ATP + alpha-D-Ribose 5-phosphate <=> AMP + H+ + 5-Phospho-alpha-D-ribose 1-diphosphate  (cytosol)
   Genes: HMPREF0299_RS12020

Genes: HMPREF0299_RS02340, fbaA, zwf, gndA, HMPREF0299_RS10795, pgl, HMPREF0299_RS12020, rpe, HMPREF0299_RS08720, tal, tkt

Subsystem: Pentose phosphate pathway